NAD de novo biosynthesis I (from aspartate) in Bifidobacterium longum NCC2705
Subsystem of Generated by homology with MetaCyc database (JunGeng/Microbiota-D3), a genome-scale metabolic model of Bifidobacterium longum NCC2705. It holds 3 reactions and 3 genes.

- L-aspartate + oxygen => hydrogen peroxide + 2-iminosuccinate + H+ in the system. L-aspartate oxidase (EC 1.4.3.16), encoded by NP_696540.1. Rhea 25877; KEGG R00481, R00357.
- 2 H+ + 5-phospho-alpha-D-ribose 1-diphosphate + quinolinate => CO2 + beta-nicotinate D-ribonucleotide + diphosphate in the system. quinolinate phosphoribosyl transferase (decarboxylating);quinolinate phosphoribosyltransferase (decarboxylating);nicotinate-nucleotide pyrophosphorylase (EC 2.4.2.19), encoded by NP_696541.1. Rhea 12735; KEGG R03348.
- ATP + beta-nicotinate D-ribonucleotide + H+ => nicotinate adenine dinucleotide + diphosphate in the system. nicotinate mononucleotide adenylyltransferase;nicotinate-mononucleotide adenylyltransferase;nicotinamide mononucleotide adenylyltransferase;nicotinate nucleotide adenylyltransferase (EC 2.7.7.18), encoded by NP_696201.1. Rhea 22861; KEGG R03005.

Genes: NP_696540.1, NP_696541.1, NP_696201.1